249188.3 (emmamglass/ProbioticsAndWomensHealth): D-Glutamine and D-glutamate metabolism
Organism: Parahaemophilus pittmaniae
3 reactions and 4 genes.
The model file names no subsystems; reactions are grouped by the subsystem or pathway that their identifiers have in BiGG, VMH, KEGG or MetaCyc, so a group may be only a fragment of its pathway.
Identifiers like cpor:BED41_07550 are KEGG genes, often of other species, which seem to stand in for this genome's matching genes.

1. UDP-N-acetylmuramate:L-alanine ligase (ADP-forming) (rxn02286_c), EC 6.3.2.8
   UDP-MurNAc + ATP + L-Alanine -> UDP-N-acetylmuramoyl-L-alanine + ADP + Phosphate + H+  (cytosol)
   Genes: cpor:BED41_07550 or hpit:NCTC13334_01200

2. UDP-N-acetylmuramoyl-L-alanine:D-glutamate ligase(ADP-forming) (rxn02008_c), EC 6.3.2.9
   UDP-N-acetylmuramoyl-L-alanine + ATP + D-Glutamate -> UDP-N-acetylmuramoyl-L-alanyl-D-glutamate + ADP + Phosphate + H+  (cytosol)
   Genes: hpit:NCTC13334_01197

3. Glutamate Racemase (rxn00193_c), EC 5.1.1.3
   L-Glutamate <-> D-Glutamate  (cytosol)
   Genes: hpit:NCTC13334_02043

Genes: cpor:BED41_07550, hpit:NCTC13334_01200, hpit:NCTC13334_02043, hpit:NCTC13334_01197